One subsystem of 1596.253 (emmamglass/ProbioticsAndWomensHealth), a genome-scale metabolic model of Lactobacillus gasseri: 6 reactions and 3 genes.
The model file names no subsystems; reactions are grouped by the subsystem or pathway that their identifiers have in BiGG, VMH, KEGG or MetaCyc, so a group may be only a fragment of its pathway.
Gene identifiers with a prefix, such as got:AXE85_04015, appear to be sequence matches in KEGG and can belong to other species.

1. Gtp 8,9-Hydrolase, EC 3.5.4.16
   H2O + GTP → Formamidopyrimidine nucleoside triphosphate + H+  (cytosol)
   Genes: got:AXE85_04015

2. Formamidopyrimidine Nucleoside Triphosphate Amidohydrolase, EC 3.5.4.16
   H2O + Formamidopyrimidine nucleoside triphosphate ⇌ 2,5-Diaminopyrimidine nucleoside triphosphate + Formate + H+  (cytosol)
   Genes: got:AXE85_04015

3. 2,5-Diaminopyrimidine Nucleoside Triphosphate Mutase, EC 3.5.4.16
   2,5-Diaminopyrimidine nucleoside triphosphate ⇌ 2,5-Diamino-6-(5'-triphosphoryl-3',4'-trihydroxy-2'-oxopentyl)- amino-4-oxopyrimidine  (cytosol)
   Genes: got:AXE85_04015

4. 2-Amino-4-Hydroxy-6-(Erythro-1,2,3-Trihydroxypropyl) Dihydropteridine Triphosphate Hydrolase, EC 3.5.4.16
   2,5-Diamino-6-(5'-triphosphoryl-3',4'-trihydroxy-2'-oxopentyl)- amino-4-oxopyrimidine → H2O + 7,8-Dihydroneopterin 3'-triphosphate  (cytosol)
   Genes: got:AXE85_04015

5. 2-Amino-4-Hydroxy-6-(Erythro-1,2,3-Trihydroxypropyl) Dihydropteridine Triphosphate Phosphohydrolase (Alkaline Optimum), EC 3.1.3.1
   7,8-Dihydroneopterin 3'-triphosphate + 3 H2O → Dihydroneopterin + 3 Phosphate + 2 H+  (cytosol)
   Genes: llm:llmg_1854

6. 7,8-dihydrofolate synthetase, EC 6.3.2.12, 6.3.2.17
   Dihydropteroate + ATP + L-Glutamate → ADP + Phosphate + H+ + Dihydrofolate  (cytosol)
   Genes: lga:LGAS_1218

Subsystem: Folate biosynthesis